A KEGG organism pathway
Organism: Sinomonas puerhi (Prokaryotes > Bacteria > Actinomycetota > Sinomonas)
Genes are placed on KEGG's reference pathway by orthology. The organism may not use every step.

## Reaction sequence 1
1. D-Fructose 6-phosphate => D-Glucosamine 6-phosphate. L-Glutamine + D-Fructose 6-phosphate <=> L-Glutamate + D-Glucosamine 6-phosphate (R00768, EC 2.6.1.16). Catalysed by glutamine---fructose-6-phosphate transaminase (isomerizing): glmS (AB5L97_13555).
2. D-Glucosamine 6-phosphate => alpha-D-Glucosamine 1-phosphate. alpha-D-Glucosamine 1-phosphate <=> D-Glucosamine 6-phosphate (R02060, EC 5.4.2.10). Catalysed by phosphoglucosamine mutase: glmM (AB5L97_13585).
3. alpha-D-Glucosamine 1-phosphate => N-Acetyl-alpha-D-glucosamine 1-phosphate. Acetyl-CoA + alpha-D-Glucosamine 1-phosphate <=> CoA + N-Acetyl-alpha-D-glucosamine 1-phosphate (R05332, EC 2.3.1.157). Catalysed by bifunctional UDP-N-acetylglucosamine pyrophosphorylase / glucosamine-1-phosphate N-acetyltransferase: glmU (AB5L97_06500).
4. N-Acetyl-alpha-D-glucosamine 1-phosphate => UDP-N-acetyl-alpha-D-glucosamine. UTP + N-Acetyl-alpha-D-glucosamine 1-phosphate <=> Diphosphate + UDP-N-acetyl-alpha-D-glucosamine (R00416, EC 2.7.7.23). Catalysed by bifunctional UDP-N-acetylglucosamine pyrophosphorylase / glucosamine-1-phosphate N-acetyltransferase: glmU.
5. UDP-N-acetyl-alpha-D-glucosamine => UDP-N-acetyl-3-(1-carboxyvinyl)-D-glucosamine. Phosphoenolpyruvate + UDP-N-acetyl-alpha-D-glucosamine <=> UDP-N-acetyl-3-(1-carboxyvinyl)-D-glucosamine + Orthophosphate (R00660, EC 2.5.1.7). Catalysed by UDP-N-acetylglucosamine 1-carboxyvinyltransferase: murA (AB5L97_11195), AB5L97_16710.
6. UDP-N-acetyl-3-(1-carboxyvinyl)-D-glucosamine => UDP-N-acetylmuramate. UDP-N-acetylmuramate + NAD+ <=> UDP-N-acetyl-3-(1-carboxyvinyl)-D-glucosamine + NADH + H+ (R03191, EC 1.3.1.98). Catalysed by UDP-N-acetylmuramate dehydrogenase: AB5L97_14150. Alternatively: UDP-N-acetylmuramate + NADP+ <=> UDP-N-acetyl-3-(1-carboxyvinyl)-D-glucosamine + NADPH + H+ (R03192, EC 1.3.1.98). Catalysed by UDP-N-acetylmuramate dehydrogenase: AB5L97_14150.

## Reaction sequence 2
1. alpha-D-Glucose => alpha-D-Glucose 6-phosphate. ATP + alpha-D-Glucose <=> ADP + alpha-D-Glucose 6-phosphate (R01786, EC 2.7.1.2). Catalysed by glucokinase: AB5L97_03370, AB5L97_08150. Alternatively: Polyphosphate + alpha-D-Glucose <=> Polyphosphate + alpha-D-Glucose 6-phosphate (R02189, EC 2.7.1.63). Catalysed by polyphosphate glucokinase: ppgK (AB5L97_08340).
2. alpha-D-Glucose 6-phosphate => D-Glucose 1-phosphate. D-Glucose 1-phosphate <=> alpha-D-Glucose 6-phosphate (R00959, EC 5.4.2.2). Catalysed by phosphoglucomutase: pgm (AB5L97_01125).
3. D-Glucose 1-phosphate => UDP-glucose. UTP + D-Glucose 1-phosphate <=> Diphosphate + UDP-glucose (R00289, EC 2.7.7.9). Catalysed by UTP--glucose-1-phosphate uridylyltransferase: galU (AB5L97_12125), galU (AB5L97_13130).

## Reaction sequence 3
1. D-Glucose 1-phosphate => dTDP-glucose. dTTP + D-Glucose 1-phosphate <=> Diphosphate + dTDP-glucose (R02328, EC 2.7.7.24). Catalysed by glucose-1-phosphate thymidylyltransferase: rfbA (AB5L97_12140).
2. dTDP-glucose => dTDP-4-oxo-6-deoxy-D-glucose. dTDP-glucose <=> dTDP-4-oxo-6-deoxy-D-glucose + H2O (R06513, EC 4.2.1.46). Catalysed by dTDP-glucose 4,6-dehydratase: rfbB (AB5L97_12135).
3. dTDP-4-oxo-6-deoxy-D-glucose <=> dTDP-4-dehydro-beta-L-rhamnose (R06514, EC 5.1.3.13). Catalysed by dTDP-4-dehydrorhamnose 3,5-epimerase/reductase: AB5L97_12130.
4. dTDP-4-dehydro-beta-L-rhamnose => dTDP-L-rhamnose. dTDP-L-rhamnose + NADP+ <=> dTDP-4-dehydro-beta-L-rhamnose + NADPH + H+ (R02777, EC 1.1.1.133). Catalysed by dTDP-4-dehydrorhamnose 3,5-epimerase/reductase: AB5L97_12130.

## Reaction sequence 4
1. D-Fructose 6-phosphate <=> D-Mannose 6-phosphate. D-Mannose 6-phosphate <=> D-Fructose 6-phosphate (R00772, EC 5.3.1.8). Catalysed by mannose-6-phosphate isomerase: manA (AB5L97_06330).
2. D-Mannose 6-phosphate <=> D-Mannose 1-phosphate (R01818, EC 5.4.2.8). Catalysed by phosphomannomutase: AB5L97_03455, AB5L97_06700.
3. D-Mannose 1-phosphate => GDP-mannose. GTP + D-Mannose 1-phosphate <=> Diphosphate + GDP-mannose (R00885, EC 2.7.7.13). Catalysed by mannose-1-phosphate guanylyltransferase: AB5L97_06090.

## Reaction sequence 5
1. alpha-D-Galactose => alpha-D-Galactose 1-phosphate. ATP + alpha-D-Galactose <=> ADP + alpha-D-Galactose 1-phosphate (R01092, EC 2.7.1.6). Catalysed by galactokinase: galK (AB5L97_06210).
2. alpha-D-Galactose 1-phosphate => UDP-alpha-D-galactose. UDP-glucose + alpha-D-Galactose 1-phosphate <=> D-Glucose 1-phosphate + UDP-alpha-D-galactose (R00955, EC 2.7.7.12). Catalysed by UDPglucose--hexose-1-phosphate uridylyltransferase: galT (AB5L97_06215).

## Reaction sequence 6
1. UDP-glucose <=> UDP-alpha-D-galactose (R00291, EC 5.1.3.2). Catalysed by UDP-glucose 4-epimerase: galE (AB5L97_12765), galE (AB5L97_13495).
2. UDP-alpha-D-galactose <=> UDP-alpha-D-galactofuranose (R00505, EC 5.4.99.9). Catalysed by UDP-galactopyranose mutase: glf (AB5L97_12225).

## Further reactions
- D-glycero-beta-D-manno-Heptose 1,7-bisphosphate => D-glycero-beta-D-manno-Heptose 1-phosphate. D-glycero-beta-D-manno-Heptose 1,7-bisphosphate + H2O <=> D-glycero-beta-D-manno-Heptose 1-phosphate + Orthophosphate (R05647, EC 3.1.3.82). Catalysed by D-glycero-D-manno-heptose 1,7-bisphosphate phosphatase: AB5L97_03575.
- UDP-2-acetamido-3-amino-2,3-dideoxy-alpha-D-glucuronate => UDP-2,3-diacetamido-2,3-dideoxy-alpha-D-glucuronate. Acetyl-CoA + UDP-2-acetamido-3-amino-2,3-dideoxy-alpha-D-glucuronate <=> CoA + UDP-2,3-diacetamido-2,3-dideoxy-alpha-D-glucuronate (R10100, EC 2.3.1.201). Catalysed by UDP-2-acetamido-3-amino-2,3-dideoxy-glucuronate N-acetyltransferase: AB5L97_06630.
- D-glycero-alpha-D-manno-Heptose 1,7-bisphosphate => D-glycero-alpha-D-manno-Heptose 1-phosphate. D-glycero-alpha-D-manno-Heptose 1,7-bisphosphate + H2O <=> D-glycero-alpha-D-manno-Heptose 1-phosphate + Orthophosphate (R09771, EC 3.1.3.83). Catalysed by D-glycero-D-manno-heptose 1,7-bisphosphate phosphatase: AB5L97_03575.
- UDP-glucose => UDP-glucuronate. UDP-glucose + H2O + 2 NAD+ <=> UDP-glucuronate + 2 NADH + 2 H+ (R00286, EC 1.1.1.22). Catalysed by UDPglucose 6-dehydrogenase: AB5L97_05820.
- D-Glucose 1-phosphate => ADP-glucose. ATP + D-Glucose 1-phosphate <=> Diphosphate + ADP-glucose (R00948, EC 2.7.7.27). Catalysed by glucose-1-phosphate adenylyltransferase: glgC (AB5L97_09365).
- dTDP-6-deoxy-beta-L-talose <=> dTDP-L-rhamnose (R10279, EC 5.1.3.25). Catalysed by dTDP-L-rhamnose 4-epimerase: AB5L97_18690.
- alpha-D-Glucose 6-phosphate <=> D-Fructose 6-phosphate (R13199, EC 5.3.1.9). Catalysed by glucose-6-phosphate isomerase: AB5L97_09140.
- UDP-L-arabinose <=> UDP-L-arabinofuranose (R09009, EC 5.4.99.9). Catalysed by UDP-galactopyranose mutase: glf.
- D-Fructose => D-Fructose 6-phosphate. ATP + D-Fructose <=> ADP + D-Fructose 6-phosphate (R00760, EC 2.7.1.4). Catalysed by fructokinase: AB5L97_00950.

Name of this pathway: Biosynthesis of nucleotide sugars - Sinomonas puerhi
KEGG pathway spue01250
Class: Pathway map

## Modules complete in this genome
- UDP-Glc biosynthesis, Glc => UDP-Glc (M00549)
- UDP-Gal biosynthesis, Gal => UDP-Gal (M00554)
- dTDP-L-Rha biosynthesis, Glc-1P => dTDP-L-Rha (M00793)
- UDP-GlcNAc biosynthesis, prokaryotes, Fru-6P => UDP-GlcNAc (M00909)
- UDP-MurNAc biosynthesis, Fru-6P => UDP-MurNAc (M00995)
- UDP-Galf biosynthesis, UDP-Glc => UDP-Galf (M01004)
- GDP-Man biosynthesis, Fru-6P => GDP-Man (M01000)
